MAGs_co_12129 (ParkinsonLab/ChickenGIT_modeling): ethylene glycol degradation
Organism: an organism or community that the file does not name
4 reactions and 1 gene.

1. 1,2-Ethanediol:NAD+ oxidoreductase (rxn01305_c0), EC 1.1.1.77
   NAD + 1,2-Ethanediol ⇌ H+ + NADH + Glycolaldehyde  (cytosol)
   Genes: MAGs_co_12129_fna5_64775_65785

2. Propane-1,2-diol:NAD+ oxidoreductase (rxn01615_c0), EC 1.1.1.77
   NAD + 1,2-Propanediol ⇌ H+ + NADH + L-Lactaldehyde  (cytosol)
   Genes: MAGs_co_12129_fna5_64775_65785

3. (S)-Propane-1,2-diol:NAD+ oxidoreductase (rxn15317_c0), EC 1.1.1.77
   NAD + (2S)-propane-1,2-diol ⇌ H+ + NADH + L-Lactaldehyde  (cytosol)
   Genes: MAGs_co_12129_fna5_64775_65785

4. (R)-Propane-1,2-diol:NAD+ oxidoreductase (rxn02209_c0), EC 1.1.1.77
   NAD + (R)-1,2-Propanediol ⇌ H+ + NADH + D-Lactaldehyde  (cytosol)
   Genes: MAGs_co_12129_fna5_64775_65785